46506.2062 (emmamglass/Bacterial_Pathogens_GENRE_Database): Propanoate metabolism
Organism: Bacteroides stercoris
10 reactions and 10 genes.
The model file names no subsystems; reactions are grouped by the subsystem or pathway that their identifiers have in BiGG, VMH, KEGG or MetaCyc, so a group may be only a fragment of its pathway.
Gene identifiers with a prefix, such as bun:Bun01g_00060, appear to be sequence matches in KEGG and can belong to other species.

reaction | equation | compartment | EC | gene rule | PMID
Glycerone-Phosphate Phosphate-Lyase (Methylglyoxal-Forming) | Glycerone-phosphate → Phosphate + 2-Oxopropanal | cytosol | 4.2.3.3 | bun:Bun01g_00060 | -
R02528 | NADPH + H+ + 2-Oxopropanal ⇌ Acetol + NADP | cytosol | 1.1.1.- | bdo:EL88_17125 | -
ATP:propanoate adenyltransferase | Propionate + ATP → Propionyladenylate + PPi | cytosol | 6.2.1.1, 6.2.1.17 | rch:RUM_09930 or bis:DXK01_002185 | -
Propionyladenylate:Coa Propionyltransferase | CoA + Propionyladenylate ⇌ AMP + H+ + Propionyl-CoA | cytosol | 6.2.1.1, 6.2.1.17 | rch:RUM_09930 or bis:DXK01_002185 | -
2-oxobutanoate:ferredoxin 2-oxidoreductase (CoA-propanoylating) | CoA + 2-Oxobutyrate + 2 Oxidizedferredoxin ⇌ CO2 + H+ + Propionyl-CoA + 2 Reducedferredoxin | cytosol | 1.2.7.1, 1.2.7.2 | mthm:FZP57_01285 | -
Propanoate:CoA ligase (ADP-forming) | Propionate + ATP + CoA ⇌ ADP + Phosphate + Propionyl-CoA | cytosol | 6.2.1.13 | ppac:PAP_05270 | -
PTAALT-RXN | Phosphate + Propionyl-CoA ⇌ CoA + Propionyl phosphate | cytosol | 2.3.1.-, 2.3.1.222, 2.3.1.8 | bhl:Bache_0354 | -
ATP:propanoate phosphotransferase | ATP + Propionate ⇌ Propionyl phosphate + ADP | cytosol | 2.7.2.1, 2.7.2.15 | bvu:BVU_0524 | -
2-Oxobutanoate formate lyase | CoA + 2-Oxobutyrate ⇌ Formate + Propionyl-CoA | cytosol | 2.3.1.-, 2.3.1.54 | bun:Bun01g_32440 | -
Propane-1,2-diol:NAD+ oxidoreductase | 1,2-Propanediol + NAD ⇌ L-Lactaldehyde + NADH + H+ | cytosol | 1.1.1.77 | bsa:Bacsa_2637 | -

Genes: bun:Bun01g_00060, rch:RUM_09930, bis:DXK01_002185, bsa:Bacsa_2637, bdo:EL88_17125, bvu:BVU_0524, mthm:FZP57_01285, ppac:PAP_05270, bhl:Bache_0354, bun:Bun01g_32440